One subsystem of Opt83332_1_SEED_model, Mycobacterium Tuberculosis H37Rv (wbryant/incognito), a genome-scale metabolic model of Mycobacterium tuberculosis H37Rv: 21 reactions and 26 genes.
The model file names no subsystems; reactions are grouped by the subsystem or pathway that their identifiers have in BiGG, VMH, KEGG or MetaCyc, so a group may be only a fragment of its pathway.

1. (R)-2-Methyl-3-oxopropanoyl-CoA CoA-carbonylmutase, EC 5.4.99.2
   L-methylmalonyl-CoA ⇌ Succinyl-CoA  (cytosol)
   Genes: mutB

2. 2-methylpropanoyl-CoA_enzyme-dihydrolipoyllysine, EC 2.3.1.168
   Dihydrolipoamide + Isobutyryl-CoA ⇌ CoA + S-(2-Methylpropionyl)-dihydrolipoamide  (cytosol)
   Genes: dlaT

3. rxn07431, EC 1.2.4.4
   2-Methyl-1-hydroxypropyl-TPP + Lipoamide ⇌ S-(2-Methylpropionyl)-dihydrolipoamide + TPP  (cytosol)
   Genes: bkdB and bkdA

4. rxn07435, EC 1.2.4.4
   Lipoamide + 2-Methyl-1-hydroxybutyl-TPP ⇌ S-(2-Methylbutanoyl)-dihydrolipoamide-E + TPP  (cytosol)
   Genes: bkdB and bkdA

5. rxn07433, EC 1.2.4.4
   3-Methyl-1-hydroxybutyl-TPP + Lipoamide ⇌ S-(3-Methylbutanoyl)-dihydrolipoamide-E + TPP  (cytosol)
   Genes: bkdB and bkdA

6. rxn07430, EC 1.2.4.4
   H+ + 3-Methyl-2-oxobutanoate + TPP → 2-Methyl-1-hydroxypropyl-TPP + CO2  (cytosol)
   Genes: bkdB and bkdA

7. rxn07434, EC 1.2.4.4
   3MOP + H+ + TPP → CO2 + 2-Methyl-1-hydroxybutyl-TPP  (cytosol)
   Genes: bkdB and bkdA

8. rxn07432, EC 1.2.4.4
   H+ + 4MOP + TPP → 3-Methyl-1-hydroxybutyl-TPP + CO2  (cytosol)
   Genes: bkdB and bkdA

9. 3-methylbutanoyl-CoA_enzyme-dihydrolipoyllysine, EC 2.3.1.168
   Isovaleryl-CoA + Dihydrolipoamide ⇌ S-(3-Methylbutanoyl)-dihydrolipoamide-E + CoA  (cytosol)
   Genes: dlaT

10. S-2-methylbutanoyl-CoA_enzyme-dihydrolipoyllysine, EC 2.3.1.168
   Dihydrolipoamide + 2-Methylbutyryl-CoA ⇌ CoA + S-(2-Methylbutanoyl)-dihydrolipoamide-E  (cytosol)
   Genes: dlaT

11. 3-Methylbutanoyl-CoA:(acceptor) 2,3-oxidoreductase, EC 1.3.99.3
   Isovaleryl-CoA + FAD ⇌ Dimethylacryloyl-CoA + FADH2  (cytosol)
   Genes: fadE19

12. 3-Methylcrotonoyl-CoA:carbon-dioxide ligase (ADP-forming), EC 6.4.1.4
   ATP + Dimethylacryloyl-CoA + H2CO3 ⇌ H+ + 3-Methylglutaconyl-CoA + Phosphate + ADP  (cytosol)
   Genes: (accA1 and accD1 and accA2) or (accD5 and accA2) or (accA2 and accD2)

13. (S)-3-Hydroxy-3-methylglutaryl-CoA hydro-lyase, EC 4.2.1.18
   HMG-CoA ⇌ 3-Methylglutaconyl-CoA + H2O  (cytosol)
   Genes: echA7

14. L-Leucine:2-oxoglutarate aminotransferase, EC 2.6.1.6
   2-Oxoglutarate + L-Leucine ⇌ 4MOP + L-Glutamate  (cytosol)
   Genes: ilvE

15. L-Valine:2-oxoglutarate aminotransferase, EC 2.6.1.6
   2-Oxoglutarate + L-Valine ⇌ 3-Methyl-2-oxobutanoate + L-Glutamate  (cytosol)
   Genes: ilvE

16. L-Isoleucine:2-oxoglutarate aminotransferase, EC 2.6.1.42
   2-Oxoglutarate + L-Isoleucine ⇌ 3MOP + L-Glutamate  (cytosol)
   Genes: ilvE

17. (2S,3S)-3-hydroxy-2-methylbutanoyl-CoA:NAD+ oxidoreductase, EC 1.1.1.35
   2-methyl-3-hydroxy-butyryl-CoA + NAD ⇌ H+ + 2-Methylacetoacetyl-CoA + NADH  (cytosol)
   Genes: fadB2 or fadB

18. Propanoyl-CoA:acetyl-CoA C-acyltransferase, EC 2.3.1.16
   Propionyl-CoA + Acetyl-CoA ⇌ 2-Methylacetoacetyl-CoA + CoA  (cytosol)
   Genes: fadA3 or fadA4 or fadA2 or Rv0859

19. (2S,3S)-3-Hydroxy-2-methylbutanoyl-CoA hydro-liase, EC 4.2.1.17
   2-methyl-3-hydroxy-butyryl-CoA ⇌ H2O + Tiglyl-CoA  (cytosol)
   Genes: (echA11 and echA10) or echA14 or echA15 or echA17 or echA19 or fadB

20. (S)-3-Hydroxyisobutyryl-CoA hydro-lyase, EC 4.2.1.17
   Methacrylyl-CoA + H2O ⇌ (S)-3-Hydroxyisobutyryl-CoA  (cytosol)
   Genes: echA8 or (echA11 and echA10) or echA14 or echA15 or echA17 or echA19

21. (S)-3-Hydroxyisobutyryl-CoA hydrolase, EC 3.1.2.4
   H2O + (S)-3-Hydroxyisobutyryl-CoA → H+ + 3-Hydroxyisobutyrate + CoA  (cytosol)
   Genes: echA9

Genes: mutB, bkdB, bkdA, dlaT, echA9, fadE19, ilvE, fadB2, fadB, echA11, echA10, echA14, echA15, echA17, echA19, echA7, echA8, fadA3, fadA4, fadA2, Rv0859, accA1, accD1, accA2, accD5, accD2

Subsystem: Valine, leucine and isoleucine degradation